AGORA2 Staphylococcus aureus subsp aureus C160: Lysine metabolism
Organism: Staphylococcus aureus subsp aureus C160
7 reactions and 7 genes.

reaction | equation | compartment | EC | gene rule | PMID
4HTHDS: 4-hydroxy-tetrahydrodipicolinate synthase | L-Aspartate 4-semialdehyde + Pyruvate ⇌ 4-hydroxy-tetrahydrodipicolinate + H2O + H+ | cytosol | - | 585150.3.2391.peg | -
4HTHDR: 4-hydroxy-tetrahydrodipicolinate reductase | 4-hydroxy-tetrahydrodipicolinate + H+ + NADH ⇌ H2O + NAD+ + 2,3,4,5-Tetrahydrodipicolinate | cytosol | - | 585150.3.2392.peg | -
26DAPLLATi: L,L-diaminopimelate aminotransferase (irreversible) | L-glutamate + H2O + H+ + 2,3,4,5-Tetrahydrodipicolinate → LL-2,6-Diaminoheptanedioate + 2-Oxoglutarate | cytosol | - | 585150.3.2393.peg | -
DAPE: diaminopimelate epimerase | LL-2,6-Diaminoheptanedioate ⇌ meso-2,6-Diaminoheptanedioate | cytosol | 5.1.1.7 | SFAG_RS14770 | -
DAPDC: diaminopimelate decarboxylase | meso-2,6-Diaminoheptanedioate + H+ → CO2 + L-lysine | cytosol | 4.1.1.20 | 585150.3.1937_21.peg | -
ACEDIPIT: Acetyl-L,L-diaminopimelate aminotransferase | 2-Oxoglutarate + N6-Acetyl-LL-2,6-diaminoheptanedioate ⇌ N Acetyl L 2 amino 6 oxopimelate + L-glutamate | cytosol | 2.6.1.- | 585150.3.2394.peg | -
DAPDAi: N-acetyl-L,L-diaminopimelate deacetylase irreversible | H2O + N6-Acetyl-LL-2,6-diaminoheptanedioate → LL-2,6-Diaminoheptanedioate + Acetate | cytosol | - | 585150.3.2395_18.peg | -